553190.4 (emmamglass/Gardnerella_Pangenome): Arginine and proline metabolism
Organism: Gardnerella vaginalis 409-05
14 reactions and 10 genes.
The model file names no subsystems; reactions are grouped by the subsystem or pathway that their identifiers have in BiGG, VMH, KEGG or MetaCyc, so a group may be only a fragment of its pathway.
Identifiers like bac:BamMC406_5161 are KEGG genes, often of other species, which seem to stand in for this genome's matching genes.

reaction | equation | compartment | EC | gene rule | PMID
rxn05124 | O2 + gamma-L-Glutamylputrescine + H2O → gamma-glutamyl-gamma-butyraldehyde + H2O2 + NH3 | cytosol | 1.4.3.-, 1.4.3.M3 | bac:BamMC406_5161 | -
HPROa | trans-4-Hydroxy-L-proline + NAD ⇌ 3-Hydroxy-L-1-pyrroline-5-carboxylate + NADH + 2 H+ | cytosol | 1.5.1.2 | gva:HMPREF0424_0647 | -
L-hydroxyproline dehydrogenase (NADP) | NADP + trans-4-Hydroxy-L-proline ⇌ NADPH + 2 H+ + 3-Hydroxy-L-1-pyrroline-5-carboxylate | cytosol | 1.5.1.2 | gva:HMPREF0424_0647 | -
4-Guanidinobutanamide amidohydrolase | 4-Guanidinobutanamide + H2O → 4-Guanidinobutanoate + NH3 | cytosol | 3.5.1.4 | lagg:B0E33_10030 or vei:Veis_0353 | -
Acetyl-Coa:Putrescine N-Acetyltransferase | Putrescine + Acetyl-CoA → N-Acetylputrescine + CoA + H+ | cytosol | 2.3.1.57 | vmi:AL543_00640 | -
L-erythro-4-Hydroxyglutamate:2-oxoglutarate aminotransferase | (2S,4R)-2-amino-4-hydroxypentanedioate + 2-Oxoglutarate ⇌ (2R)-2-hydroxy-4-oxopentanedioate + L-Glutamate | cytosol | 2.6.1.1, 2.6.1.23 | gva:HMPREF0424_1220 | -
ATP-L-glutamate 5-phosphotransferase | ATP + L-Glutamate ⇌ ADP + L-Glutamyl 5-phosphate | cytosol | 2.7.2.11 | gva:HMPREF0424_1221 | -
Glutamate-5-Semialdehyde Dehydrogenase, Glyoxysome | L-Glutamyl 5-phosphate + NADPH + H+ → L-Glutamate5-semialdehyde + NADP + Phosphate | cytosol | 1.2.1.41 | gva:HMPREF0424_1018 | -
L-Arginine amidinohydrolase | L-Arginine + H2O ⇌ Ornithine + Urea | cytosol | 3.5.3.1 | - | -
L-Ornithine Ammonia-Lyase (Cyclizing; L-Proline-Forming) | Ornithine → L-Proline + NH3 | cytosol | 4.3.1.12 | - | -
Proline Racemase | L-Proline → D-Proline | cytosol | 5.1.1.4 | hdi:HDIA_0807 | -
1-pyrroline-5-carboxylate reductase | NADP + L-Proline ⇌ 1-Pyrroline-5-carboxylate + NADPH + 2 H+ | cytosol | 1.5.1.2 | gva:HMPREF0424_0647 | -
1-pyrroline-5-carboxylate reductase | NAD + L-Proline ⇌ NADH + 2 H+ + 1-Pyrroline-5-carboxylate | cytosol | 1.5.1.2 | gva:HMPREF0424_0647 | -
rxn05776 | L-Proline → H2O | cytosol | 3.4.11.5 | rsa:RSal33209_1811 | -